1048264.3 (emmamglass/PATHGENN): Folate biosynthesis
Organism: Streptococcus pyogenes HKU QMH11M0907901
12 reactions and 9 genes.
The model file names no subsystems; reactions are grouped by the subsystem or pathway that their identifiers have in BiGG, VMH, KEGG or MetaCyc, so a group may be only a fragment of its pathway.
The model names genes by KEGG entries, such as spj:MGAS2096_Spy1724. These are probably homologs, not this organism's own genes.

1. Aminodeoxychorismate Synthase, EC 2.6.1.85
   L-Glutamine + Chorismate <=> ADC + L-Glutamate  (cytosol)
   Genes: spj:MGAS2096_Spy1724

2. 7,8-dihydrofolate synthetase, EC 6.3.2.12, 6.3.2.17
   Dihydropteroate + ATP + L-Glutamate => Dihydrofolate + ADP + Phosphate + H+  (cytosol)
   Genes: spy:SPy_0814 or spb:M28_Spy0797

3. Aminodeoxychorismate Lyase, EC 4.1.3.38
   ADC => ABEE + Pyruvate + H+  (cytosol)
   Genes: spj:MGAS2096_Spy1724

4. (2-amino-4-hydroxy-7,8-dihydropteridin-6-yl)methyl-diphosphate:4-aminobenzoate 2-amino-4-hydroxydihydropteridine-6-methenyltransferase, EC 2.5.1.15
   ABEE + 2-Amino-4-hydroxy-6-hydroxymethyl-7-8-dihydropteridinediphosphate => PPi + Dihydropteroate  (cytosol)
   Genes: spj:MGAS2096_Spy0896

5. 2-Amino-4-hydroxy-6-hydroxymethyl-7,8-dihydropteridine:4-, EC 2.5.1.15
   ABEE + 6-hydroxymethyl dihydropterin <=> H2O + Dihydropteroate  (cytosol)
   Genes: spj:MGAS2096_Spy0896

6. Gtp 8,9-Hydrolase, EC 3.5.4.16
   H2O + GTP => Formamidopyrimidine nucleoside triphosphate + H+  (cytosol)
   Genes: spya:A20_0860 or fva:FV113G1_34140

7. Formamidopyrimidine Nucleoside Triphosphate Amidohydrolase, EC 3.5.4.16
   H2O + Formamidopyrimidine nucleoside triphosphate <=> 2,5-Diaminopyrimidine nucleoside triphosphate + Formate + H+  (cytosol)
   Genes: spya:A20_0860 or fva:FV113G1_34140

8. 2,5-Diaminopyrimidine Nucleoside Triphosphate Mutase, EC 3.5.4.16
   2,5-Diaminopyrimidine nucleoside triphosphate <=> 2,5-Diamino-6-(5'-triphosphoryl-3',4'-trihydroxy-2'-oxopentyl)- amino-4-oxopyrimidine  (cytosol)
   Genes: spya:A20_0860 or fva:FV113G1_34140

9. 2-Amino-4-Hydroxy-6-(Erythro-1,2,3-Trihydroxypropyl) Dihydropteridine Triphosphate Hydrolase, EC 3.5.4.16
   2,5-Diamino-6-(5'-triphosphoryl-3',4'-trihydroxy-2'-oxopentyl)- amino-4-oxopyrimidine => 7,8-Dihydroneopterin 3'-triphosphate + H2O  (cytosol)
   Genes: spya:A20_0860 or fva:FV113G1_34140

10. Dihydroneopterin triphosphate pyrophosphatase, EC 3.6.1.-, 3.6.1.67
   H2O + 7,8-Dihydroneopterin 3'-triphosphate => Dihydroneopterin phosphate + PPi + H+  (cytosol)
   Genes: fre:Franean1_4065

11. Dihydroneopterin Aldolase, EC 4.1.2.25
   Dihydroneopterin <=> Glycolaldehyde + 6-hydroxymethyl dihydropterin  (cytosol)
   Genes: spy:SPy_1099

12. 2-amino-4-hydroxy-6-hydroxymethyldihydropteridine diphosphokinase, EC 2.7.6.3
   6-hydroxymethyl dihydropterin + ATP <=> 2-Amino-4-hydroxy-6-hydroxymethyl-7-8-dihydropteridinediphosphate + AMP + 2 H+  (cytosol)
   Genes: spy:SPy_1100

Genes: spj:MGAS2096_Spy1724, spy:SPy_0814, spb:M28_Spy0797, spya:A20_0860, fva:FV113G1_34140, fre:Franean1_4065, spy:SPy_1100, spj:MGAS2096_Spy0896, spy:SPy_1099